One subsystem of L_lactis_3A (DriesClose/Validation-PaRMMoSaHN), a genome-scale metabolic model of an organism or community that the file does not name: 6 reactions and 5 genes.

reaction | equation | compartment | EC | gene rule | PMID
diphosphate phosphohydrolase | H2O + PPi => 2 Phosphate + H+ | cytosol | 3.6.1.1 | EABAIN_09875 | -
Triphosphate phosphohydrolase | H2O + Triphosphate => PPi + Phosphate + H+ | cytosol | 3.6.1.1 | EABAIN_09875 | -
AMP:diphosphate phospho-D-ribosyltransferase | PRPP + Adenine => PPi + H+ + AMP | cytosol | 2.4.2.7 | EABAIN_00100 or EABAIN_03250 or EABAIN_07840 | -
GMP:diphosphate 5-phospho-alpha-D-ribosyltransferase | PRPP + Guanine => PPi + H+ + GMP | cytosol | 2.4.2.7 | EABAIN_00100 or EABAIN_03250 or EABAIN_06105 or EABAIN_07840 | -
1-(5'-Phosphoribosyl)-5-amino-4-imidazolecarboxamide:pyrophosphate phosphoribosyltransferase | PRPP + 5-Amino-4-imidazolecarboxyamide => PPi + H+ + AICAR | cytosol | 2.4.2.7 | EABAIN_03250 | -
adenine phosphoribosyltransferase | PPi + H+ + AICAR <=> PRPP + C04051 | cytosol | 2.4.2.7 | EABAIN_03250 | -

Genes: EABAIN_09875, EABAIN_00100, EABAIN_03250, EABAIN_07840, EABAIN_06105

Subsystem: glyphosate degradation III